A KEGG organism pathway
Organism: Pteropus vampyrus (Indian flying fox) (Eukaryotes > Animals > Mammals > Chiroptera)
Genes are placed on KEGG's reference pathway by orthology. The organism may not use every step.

[Interactions and regulation (reference wiring, genes placed by orthology)]
Ethanol inhibits GRIN1 group (GRIN1, GRIN2A, GRIN2B, GRIN2C, GRIN2D, GRIN3A, GRIN3B).
HDAC1 group (HDAC1, HDAC2, HDAC3, HDAC5, HDAC4, HDAC6, HDAC8, HDAC9, HDAC10, HDAC11) binds the complex of 120581314 [H2A] group (120581314 [H2A], 120585179 [H2A], 120585180 [H2A], 120585181 [H2A], 120589573 [H2A], 120591235 [H2A], 120591466 [H2A], 120592530 [H2A], 120592795 [H2A], 120592799 [H2A], 120596773 [H2A], 120605697 [H2A], 120605992 [H2A], 120606107 [H2A], 120606112 [H2A], 120606164 [H2A], 120606170 [H2A], 120606171 [H2A], 120606172 [H2A], 120606173 [H2A], 120606174 [H2A], 120606175 [H2A], 120606176 [H2A], 120606177 [H2A], 120606178 [H2A], 120609480 [H2A], 120613747 [H2A], 120614214 [H2A], 120616676 [H2A], 120618837 [H2A], 120618874 [H2A]) + 120583092 [H2B] group (120583092 [H2B], 120583094 [H2B], 120583095 [H2B], 120583096 [H2B], 120585177 [H2B], 120585182 [H2B], 120585183 [H2B], 120585184 [H2B], 120592531 [H2B], 120592535 [H2B], 120601532 [H2B], 120605758 [H2B], 120606108 [H2B], 120606110 [H2B], 120606166 [H2B], 120606179 [H2B], 120606180 [H2B], 120606181 [H2B], 120606182 [H2B], 120606183 [H2B], 120606184 [H2B], 120606185 [H2B], 120606186 [H2B], 120606187 [H2B], 120606188 [H2B], 120606189 [H2B], 120611009 [H2B], 120616425 [H2B], 120616426 [H2B], 120616677 [H2B]).
HAT1 binds the complex of 120592536 [H4] group (120592536 [H4], 120606190 [H4], 120606191 [H4], 120606193 [H4], 120606194 [H4], 120606195 [H4], 120606196 [H4], 120611010 [H4], 120613765 [H4]) + 120585178 [H3] group (120585178 [H3], 120585185 [H3], 120592532 [H3], 120592534 [H3], 120596992 [H3], 120600216 [H3], 120606096 [H3], 120606167 [H3], 120606169 [H3], 120606198 [H3], 120616347 [H3], 120616658 [H3], 120619119 [H3]).
Dopamine activates 120621559 [DRD2]/120622002 [DRD2] and DRD1.
120621559 [DRD2]/120622002 [DRD2] activates GNAI2 group (GNAI2, GNAI3, GNAI1, GNAO1, GNB1, GNB2, GNB3, GNB4, GNB5, GNG2, GNG3, GNG4, GNG7, GNG8, GNG10, GNG11, GNG12, GNG14, GNGT1, GNGT2).
GNAI2 group activates ADCY5.
ADCY5 activates 3',5'-Cyclic AMP.
3',5'-Cyclic AMP activates PRKACB/PRKACA.
PRKACB/PRKACA activates CREB1 group (CREB1, ATF2, ATF4, CREB3L4, CREB3L2, CREB3L1, CREB3, CREB3L3, CREB5, ATF6B) by phosphorylation.
CREB1 group induces expression of CRH, NPY and BDNF.
BDNF activates NTRK2.
DRD1 activates 120603881 [GNAS]/120603882 [GNAS].
120603881 [GNAS]/120603882 [GNAS] activates ADCY5.
Ethanol inhibits SLC29A2/SLC29A1/SLC29A3.
Adenosine activates ADORA2A/ADORA2B.
ADORA2A/ADORA2B activates 120603881 [GNAS]/120603882 [GNAS].
SOS2/SOS1 activates HRAS/KRAS/NRAS.
HRAS/KRAS/NRAS activates ARAF/BRAF/RAF1.
ARAF/BRAF/RAF1 activates MAP2K1 by phosphorylation.
MAP2K1 activates MAPK1/MAPK3 by phosphorylation.
MAPK1/MAPK3 indirectly induces expression of PDYN.
CALML4 group (CALML4, CALM3, CALM1, CALM2, 120608993 [CALM]) activates CAMKK1/CAMKK2 and HRAS/KRAS/NRAS.
MAPK1/MAPK3 indirectly activates CREB1 group.
CREB1 group induces expression of FOSB.
CAMKK1/CAMKK2 activates CAMK4.
CAMK4 activates CREB1 group by phosphorylation.
PKIA inhibits PRKACB/PRKACA.
PRKACB/PRKACA activates PPP1R1B and GRIN1 group by phosphorylation.
PPP1R1B inhibits PPP1CA/PPP1CC/PPP1CB.
PPP1CA/PPP1CC/PPP1CB inhibits GRIN1 group by dephosphorylation.

[Genes]
MAOA (120593657): amine oxidase [flavin-containing] A isoform X1 [K00274; EC 1.4.3.4]
MAOB (120593685): amine oxidase [flavin-containing] B isoform X1 [K00274; EC 1.4.3.4]
TH (120584600): tyrosine 3-monooxygenase [K00501; EC 1.14.16.2]
CAMKK1 (120621084): calcium/calmodulin-dependent protein kinase kinase 1 [K00908; EC 2.7.11.17]
DDC (120602492): aromatic-L-amino-acid decarboxylase [K01593; EC 4.1.1.28, 4.1.1.105]
CALML4 (120604475): calmodulin-like protein 4 isoform X1 [K02183]
120608993: calmodulin-alpha-like isoform X1 [K02183]
CALM3 (120617886): calmodulin-3 [K02183]
CALM1 (120619605): calmodulin-1 [K02183]
CALM2 (120621675): calmodulin-2 isoform X1 [K02183]
HRAS (120584662): GTPase HRas isoform X1 [K02833]
SOS2 (120604448): son of sevenless homolog 2 [K03099]
SOS1 (120621751): son of sevenless homolog 1 isoform X1 [K03099]
DRD1 (120613499): D(1A) dopamine receptor [K04144]
120621559: dopamine receptor D2 [K04145]
120622002: dopamine receptor D2 [K04145]
ADORA2A (120590086): adenosine receptor A2a [K04266]
ADORA2B (120589817): adenosine receptor A2b [K04267]
PRKACB (120583269): cAMP-dependent protein kinase catalytic subunit beta isoform X1 [K04345; EC 2.7.11.11]
PRKACA (120618485): cAMP-dependent protein kinase catalytic subunit alpha [K04345; EC 2.7.11.11]
GNG12 (120583204): guanine nucleotide-binding protein G(I)/G(S)/G(O) subunit gamma-12 [K04347]
GNG14 (120618548): putative guanine nucleotide-binding protein G(I)/G(S)/G(O) subunit gamma-14 [K04347]
BDNF (120605221): brain-derived neurotrophic factor isoform X1 [K04355]
NTRK2 (120612943): BDNF/NT-3 growth factors receptor isoform X1 [K04360; EC 2.7.10.1]
GRB2 (120600272): growth factor receptor-bound protein 2 [K04364]
BRAF (120601203): serine/threonine-protein kinase B-raf isoform X1 [K04365; EC 2.7.11.1]
RAF1 (120621476): RAF proto-oncogene serine/threonine-protein kinase isoform X1 [K04366; EC 2.7.11.1]
MAP2K1 (120604492): dual specificity mitogen-activated protein kinase kinase 1 isoform X1 [K04368; EC 2.7.12.2]
MAPK1 (120606851): mitogen-activated protein kinase 1 isoform X1 [K04371; EC 2.7.11.24]
MAPK3 (120620121): LOW QUALITY PROTEIN: mitogen-activated protein kinase 3 [K04371; EC 2.7.11.24]
ATF4 (120602997): cyclic AMP-dependent transcription factor ATF-4 [K04374]
ATF2 (120597156): cyclic AMP-dependent transcription factor ATF-2 isoform X1 [K04450]
GNAO1 (120617299): LOW QUALITY PROTEIN: guanine nucleotide-binding protein G(o) subunit alpha [K04534]
GNB1 (120614112): guanine nucleotide-binding protein G(I)/G(S)/G(T) subunit beta-1 [K04536]
GNB2 (120591822): guanine nucleotide-binding protein G(I)/G(S)/G(T) subunit beta-2 [K04537]
GNB4 (120597058): guanine nucleotide-binding protein subunit beta-4 [K04538]
GNB5 (120623087): guanine nucleotide-binding protein subunit beta-5 isoform X1 [K04539]
GNG3 (120600851): guanine nucleotide-binding protein G(I)/G(S)/G(O) subunit gamma-3 isoform X1 [K04540]
GNG4 (120592628): guanine nucleotide-binding protein G(I)/G(S)/G(O) subunit gamma-4 [K04541]
GNG7 (120583739): guanine nucleotide-binding protein G(I)/G(S)/G(O) subunit gamma-7 isoform X1 [K04543]
GNG8 (120617888): guanine nucleotide-binding protein G(I)/G(S)/G(O) subunit gamma-8 [K04544]
GNG10 (120608754): guanine nucleotide-binding protein G(I)/G(S)/G(O) subunit gamma-10 [K04545]
GNG11 (120615015): guanine nucleotide-binding protein G(I)/G(S)/G(O) subunit gamma-11 [K04546]
GNGT1 (120615017): guanine nucleotide-binding protein G(T) subunit gamma-T1 isoform X1 [K04548]
GNGT2 (120611274): guanine nucleotide-binding protein G(I)/G(S)/G(O) subunit gamma-T2 [K04549]
GNAI2 (120582379): guanine nucleotide-binding protein G(i) subunit alpha-2 [K04630]
GNAI3 (120584991): guanine nucleotide-binding protein G(i) subunit alpha-3 [K04630]
GNAI1 (120591507): guanine nucleotide-binding protein G(i) subunit alpha-1 [K04630]
120603881: neuroendocrine secretory protein 55-like [K04632]
120603882: guanine nucleotide-binding protein G(s) subunit alpha isoform X1 [K04632]
SLC6A3 (120586141): sodium-dependent dopamine transporter [K05036]
GRIN1 (120599777): glutamate receptor ionotropic, NMDA 1 [K05208]
GRIN2A (120620377): glutamate receptor ionotropic, NMDA 2A [K05209]
GRIN2B (120613742): glutamate receptor ionotropic, NMDA 2B [K05210]
GRIN2C (120600167): glutamate receptor ionotropic, NMDA 2C [K05211]
GRIN2D (120606995): LOW QUALITY PROTEIN: glutamate receptor ionotropic, NMDA 2D [K05212]
GRIN3A (120596949): glutamate receptor ionotropic, NMDA 3A isoform X1 [K05213]
GRIN3B (120583644): glutamate receptor ionotropic, NMDA 3B [K05214]
NPY (120601934): pro-neuropeptide Y [K05232]
CRH (120585454): corticoliberin [K05256]
CAMK4 (120590812): calcium/calmodulin-dependent protein kinase type IV isoform X1 [K05869; EC 2.7.11.17]
CREB1 (120587583): cyclic AMP-responsive element-binding protein 1 isoform X1 [K05870]
HDAC1 (120581992): histone deacetylase 1 [K06067; EC 3.5.1.98]
HDAC2 (120608742): histone deacetylase 2 [K06067; EC 3.5.1.98]
PPP1CA (120584763): serine/threonine-protein phosphatase PP1-alpha catalytic subunit [K06269; EC 3.1.3.16]
PPP1CC (120616096): serine/threonine-protein phosphatase PP1-gamma catalytic subunit [K06269; EC 3.1.3.16]
PPP1CB (120621819): serine/threonine-protein phosphatase PP1-beta catalytic subunit [K06269; EC 3.1.3.16]
SHC1 (120592211): SHC-transforming protein 1 isoform X1 [K06279]
CAMKK2 (120616083): LOW QUALITY PROTEIN: calcium/calmodulin-dependent protein kinase kinase 2 [K07359; EC 2.7.11.17]
GNB3 (120611665): guanine nucleotide-binding protein G(I)/G(S)/G(T) subunit beta-3 [K07825]
GNG2 (120604431): guanine nucleotide-binding protein G(I)/G(S)/G(O) subunit gamma-2 [K07826]
KRAS (120618351): GTPase KRas isoform X1 [K07827]
NRAS (120585069): GTPase NRas isoform X1 [K07828]
ADCY5 (120586714): adenylate cyclase type 5 [K08045; EC 4.6.1.1]
SLC18A1 (120606608): chromaffin granule amine transporter [K08155]
SLC18A2 (120609047): synaptic vesicular amine transporter isoform X1 [K08155]
ARAF (120605533): serine/threonine-protein kinase A-Raf [K08845; EC 2.7.11.1]
FOSB (120605302): protein FosB [K09029]
CREB5 (120602391): cyclic AMP-responsive element-binding protein 5 isoform X1 [K09047]
CREB3L4 (120592160): cyclic AMP-responsive element-binding protein 3-like protein 4 [K09048]
CREB3L2 (120601151): LOW QUALITY PROTEIN: cyclic AMP-responsive element-binding protein 3-like protein 2 [K09048]
CREB3L1 (120606645): cyclic AMP-responsive element-binding protein 3-like protein 1 isoform X1 [K09048]
CREB3 (120612863): cyclic AMP-responsive element-binding protein 3 isoform X1 [K09048]
CREB3L3 (120615385): cyclic AMP-responsive element-binding protein 3-like protein 3 [K09048]
ATF6B (120618891): cyclic AMP-dependent transcription factor ATF-6 beta isoform X1 [K09049]
120581314: core histone macro-H2A.1 isoform X1 [K11251]
120585179: histone H2A type 2-A [K11251]
120585180: histone H2A type 2-A [K11251]
120585181: histone H2A type 2-C [K11251]
120589573: histone H2A.V [K11251]
120591235: histone H2A.Z [K11251]
120591466: histone H2A-Bbd type 1-like [K11251]
120592530: histone H2A type 1 [K11251]
120592795: histone H2A-Bbd type 2/3-like [K11251]
120592799: histone H2A-Bbd type 2/3-like [K11251]
120596773: histone H2A-Bbd type 1-like [K11251]
120605697: histone H2AX [K11251]
120605992: histone H2A-Bbd type 1-like [K11251]
120606107: histone H2A type 1-C-like [K11251]
120606112: histone H2A type 1-A [K11251]
120606164: histone H2A type 1-H isoform X1 [K11251]
120606170: histone H2A type 1 [K11251]
120606171: histone H2A type 1 [K11251]
120606172: histone H2A type 1 [K11251]
120606173: histone H2A type 1 [K11251]
120606174: histone H2A type 1 [K11251]
120606175: histone H2A type 1 [K11251]
120606176: histone H2A type 1 [K11251]
120606177: histone H2A type 2-C-like [K11251]
120606178: histone H2A type 1-H [K11251]
120609480: core histone macro-H2A.2 [K11251]
120613747: histone H2A.J [K11251]
120614214: histone H2A-Bbd type 1-like [K11251]
120616676: LOW QUALITY PROTEIN: histone H2A type 3 [K11251]
120618837: histone H2A-Bbd type 1-like [K11251]
120618874: histone H2A-Bbd type 1-like [K11251]
120583092: late histone H2B.L4-like [K11252]
120583094: late histone H2B.L4-like [K11252]
120583095: histone H2B, sperm-like [K11252]
120583096: histone H2B-like [K11252]
120585177: histone H2B type 2-E [K11252]
120585182: histone H2B type 2-F [K11252]
120585183: histone H2B type 2-E [K11252]
120585184: histone H2B type 2-E [K11252]
120592531: histone H2B type 1-N [K11252]
120592535: histone H2B type 1-C/E/F/G/I [K11252]
120601532: histone H2B type 2-E1 [K11252]
120605758: histone H2B type 2-E1-like [K11252]
120606108: histone H2B type 1-A [K11252]
120606110: histone H2B type 1-A [K11252]
120606166: histone H2B type 1-N-like [K11252]
120606179: histone H2B type 1-C/E/F/G/I [K11252]
120606180: histone H2B type 1-C/E/F/G/I [K11252]
120606181: histone H2B type 1-N [K11252]
120606182: histone H2B type 1-K [K11252]
120606183: histone H2B type 1-M [K11252]
120606184: histone H2B type 1-C/E/F/G/I [K11252]
120606185: histone H2B type 1-C/E/F/G/I [K11252]
120606186: histone H2B type 1-C/E/F/G/I [K11252]
120606187: histone H2B type 1-C/E/F/G/I [K11252]
120606188: histone H2B type 1-K [K11252]
120606189: histone H2B type 1-K-like [K11252]
120611009: histone H2B type 1-C/E/F/G/I [K11252]
120616425: histone H2B-like [K11252]
120616426: late histone H2B.L4-like [K11252]
120616677: LOW QUALITY PROTEIN: histone H2B type 1-F/J/L [K11252]
120585178: histone H3 [K11253]
120585185: histone H3-like [K11253]
120592532: histone H3.1 [K11253]
120592534: histone H3.1 [K11253]
120596992: histone H3.3A-like [K11253]
120600216: histone H3.3A [K11253]
120606096: uncharacterized protein LOC120606096 [K11253]
120606167: histone H3.1 [K11253]
120606169: histone H3.1 [K11253]
120606198: histone H3.1 [K11253]
120616347: histone H3.1 [K11253]
120616658: histone H3.1 [K11253]
120619119: histone H3.3A [K11253]
120592536: histone H4 [K11254]
120606190: histone H4 [K11254]
120606191: histone H4 [K11254]
120606193: histone H4 [K11254]
120606194: histone H4 [K11254]
120606195: histone H4 [K11254]
120606196: histone H4 [K11254]
120611010: histone H4 [K11254]
120613765: LOW QUALITY PROTEIN: histone H4 [K11254]
HAT1 (120597217): histone acetyltransferase type B catalytic subunit isoform X1 [K11303; EC 2.3.1.48]
HDAC3 (120581463): histone deacetylase 3 [K11404; EC 3.5.1.98]
HDAC8 (120585389): histone deacetylase 8 isoform X1 [K11405; EC 3.5.1.98]
HDAC5 (120589201): histone deacetylase 5 isoform X1 [K11406; EC 3.5.1.98]
HDAC4 (120601143): histone deacetylase 4 isoform X1 [K11406; EC 3.5.1.98]
HDAC6 (120587086): histone deacetylase 6 isoform X1 [K11407; EC 3.5.1.98]
HDAC9 (120602311): histone deacetylase 9 isoform X1 [K11409; EC 3.5.1.98]
HDAC11 (120621416): histone deacetylase 11 isoform X1 [K11418; EC 3.5.1.98]
SLC29A2 (120584805): solute carrier family 29 (equilibrative nucleoside transporter), member 1/2/3 [K15014]
SLC29A1 (120596183): solute carrier family 29 (equilibrative nucleoside transporter), member 1/2/3 [K15014]
SLC29A3 (120609501): solute carrier family 29 (equilibrative nucleoside transporter), member 1/2/3 [K15014]
PPP1R1B (120611197): protein phosphatase 1 regulatory subunit 1B isoform X1 [K15494]
PDYN (120603314): proenkephalin-B [K15840]
PKIA (120585525): cAMP-dependent protein kinase inhibitor alpha [K15985]
SHC2 (120589513): SHC-transforming protein 2 isoform X1 [K17447]
SHC3 (120594118): SHC-transforming protein 3 isoform X1 [K17448]
SHC4 (120622672): SHC-transforming protein 4 [K17449]
HDAC10 (120602817): polyamine deacetylase HDAC10 isoform X1 [K18671; EC 3.5.1.98]

The pathway described above: Alcoholism - Pteropus vampyrus (Indian flying fox)
KEGG pathway pgig05034
Class: Human Diseases > Substance dependence
